blankName (QuantitativeBiology/ai-hackathon-humangem): Pyruvate metabolism
Organism: Homo sapiens
34 reactions and 47 genes.

- acetaldehyde + H2O + NAD+ -> acetate + 2 H+ + NADH in the cytosol. Acetaldehyde:NAD+ oxidoreductase (EC 1.2.1.4, 1.2.1.5), encoded by ALDH3B1 or ALDH3A1 or ALDH3B2 or ALDH1A3. PMID 11790142, 2060039, 2549038, 4387261, 8155713, 8328987. Rhea 25295, 25294; KEGG R00710; MetaNetX MNXR95749.
- malate + NAD+ -> CO2 + NADH + pyruvate in the mitochondria. (S)-malate:NAD+ oxidoreductase (decarboxylating) (EC 1.1.1.38, 1.1.1.39), encoded by ME2 or ME3. PMID 15989682, 16171388, 4407365, 4778267, 7757881, 8106447. Rhea 12653; KEGG R00214; MetaNetX MNXR101446.
- ATP + HCO3- + pyruvate -> ADP + H+ + OAA + Pi in the mitochondria. Pyruvate:carbon-dioxide ligase (ADP-forming) (EC 6.4.1.1), encoded by PC. PMID 12437512, 7918683. Rhea 20845, 20844; KEGG R00344; MetaNetX MNXR102391.
- GTP + OAA -> CO2 + GDP + PEP in the mitochondria. GTP:oxaloacetate carboxy-lyase (adding GTP (EC 4.1.1.32), encoded by PCK2. PMID 11851336, 14505680, 728402, 8325643, 8645161. Rhea 10389, 10388; KEGG R00431; MetaNetX MNXR102487.
- H+ + NADH + pyruvate <-> L-lactate + NAD+ in the mitochondria. (S)-Lactate:NAD+ oxidoreductase (EC 1.1.1.27), encoded by LDHB or LDHAL6B. PMID 12042361, 17045662, 7449128, 9927705, 18253497. Rhea 23444; KEGG R00703; MetaNetX MNXR101040.
- malate + NADP+ -> CO2 + NADPH + pyruvate in the cytosol. (S)-Malate:NADP+ oxidoreductase(oxaloacetate-decarboxylating) (EC 1.1.1.38, 1.1.1.40), encoded by RWDD2A or ME1. PMID 15989682, 16171388, 1935931, 4407365, 4778267, 7757881, 8106447. Rhea 18253; KEGG R00216; MetaNetX MNXR101443.
- D-lactate + NAD+ <-> H+ + NADH + pyruvate in the cytosol. (R)-Lactate:NAD+ oxidoreductase (EC 1.1.2.4), encoded by LDHD. Rhea 16369; KEGG R00704; MetaNetX MNXR101037.
- malate + NADP+ -> CO2 + NADPH + pyruvate in the mitochondria. (S)-Malate:NADP+ oxidoreductase(oxaloacetate-decarboxylating) (EC 1.1.1.38, 1.1.1.40), encoded by ME2 or ME3. PMID 15989682, 16171388, 1935931, 4407365, 4778267, 7757881, 8106447. Rhea 18253; KEGG R00216; MetaNetX MNXR101443.
- acetyl-CoA + H2O -> acetate + CoA + H+ in the cytosol. Acetyl-CoA hydrolase (EC 3.1.2.1), encoded by ACOT12. PMID 11322891, 12545200, 16951743, 34392, 6151837, 7696329. Rhea 20290, 20289; KEGG R00227; MetaNetX MNXR95363.
- acetyl-CoA + H2O -> acetate + CoA + H+ in the mitochondria. Acetyl-CoA hydrolase (EC 3.1.2.1), encoded by ACOT12. PMID 11322891, 12545200, 16951743, 34392, 6151837, 7696329. Rhea 20290, 20289; KEGG R00227; MetaNetX MNXR95363.
- GTP + OAA -> CO2 + GDP + PEP in the cytosol. GTP:oxaloacetate carboxy-lyase (adding GTP (EC 4.1.1.32), encoded by PCK1. PMID 11851336, 14505680, 728402, 8325643, 8645161. Rhea 10389, 10388; KEGG R00431; MetaNetX MNXR102487.
- CDP + H+ + PEP -> CTP + pyruvate in the cytosol. CTP:pyruvate 2-O-phosphotransferase (EC 2.7.1.40), encoded by PKM or PKLR. PMID 1009117, 7154942. Rhea 56954, 56952; KEGG R00572; MetaNetX MNXR103373.
- acetone + H+ + NADPH + O2 -> H2O + hydroxyacetone + NADP+ in the cytosol. MAR08498, encoded by CYP2E1. MetaNetX MNXR95423.
- H+ + hydroxyacetone + NADPH + O2 -> 2 H2O + methylglyoxal + NADP+ in the cytosol. MAR08499, encoded by CYP2E1. MetaNetX MNXR95422.
- GSH + methylglyoxal -> (R)-S-lactoylglutathione in the cytosol. (R)-S-Lactoylglutathione methylglyoxal-lyase (isomerizing) (EC 4.4.1.5), encoded by GLO1 or GLOD4. Rhea 19071, 19069; KEGG R02530; MetaNetX MNXR100355.
- (R)-S-lactoylglutathione + H2O -> D-lactate + GSH + H+ in the cytosol. (R)-S-Lactoylglutathione hydrolase (EC 3.1.2.6), encoded by HAGH or HAGHL. Rhea 25245; KEGG R01736; MetaNetX MNXR100353.
- D-lactate [cytosol] + 2 ferricytochrome C [mitochondria] -> 2 ferrocytochrome C [mitochondria] + 2 H+ [cytosol] + pyruvate [cytosol]. (R)-Lactate:ferricytochrome-c 2-oxidoreductase (EC 1.1.2.4), encoded by LDHD or CYB5D1. Rhea 13521; KEGG R00197; MetaNetX MNXR106428.
- (R)-S-lactoylglutathione + H+ + NADH <-> D-lactaldehyde + GSH + NAD+ in the cytosol. (R)-Lactaldehyde:NAD+ oxidoreductase (glutathione-formylating) (EC 1.1.1.1), encoded by ADHFE1 or ADH6 or ADH1A or ADH7 or ADH1B or ADH5 or ADH4 or ADH1C. KEGG R03082; MetaNetX MNXR101009.
- D-lactaldehyde + H2O + NAD+ -> D-lactate + 2 H+ + NADH in the cytosol. (R)-Lactaldehyde:NAD+ 2-oxidoreductase (EC 1.2.1.3), encoded by ALDH3A2 or ALDH2 or ALDH1B1 or ALDH9A1 or ALDH7A1. KEGG R01735; MetaNetX MNXR101019.
- D-lactaldehyde + H+ + NADPH -> NADP+ + propane-1,2-diol in the cytosol. MAR08509 (EC 1.1.1.21, 1.1.1.2), encoded by AKR7A2 or AKR1B1 or AKR1A1. MetaNetX MNXR103108.
- NAD+ + propane-1,2-diol -> D-lactaldehyde + H+ + NADH in the cytosol. MAR08507, encoded by ADHFE1 or ADH6 or PTGR3 or ADH1A or ADH7 or ADH1B or ADH5 or ADH4 or ADH1C. MetaNetX MNXR95713.
- NAD+ + propane-1,2-diol -> H+ + lactaldehyde + NADH in the cytosol. MAR08508, encoded by ADHFE1 or ADH6 or PTGR3 or ADH1A or ADH7 or ADH1B or ADH5 or ADH4 or ADH1C. MetaNetX MNXR95714.
- H+ + lactaldehyde + NADPH -> NADP+ + propane-1,2-diol in the cytosol. Propane-1,2-diol:NADP+ 1-oxidoreductase (EC 1.1.1.21), encoded by AKR1B1 or AKR1B10. KEGG R02577; MetaNetX MNXR107414.
- H2O + lactaldehyde + NAD+ -> 2 H+ + L-lactate + NADH in the cytosol. MAR08503 (EC 1.2.1.4, 1.2.1.5), encoded by ALDH3B1 or ALDH3A2 or ALDH3A1 or ALDH3B2 or ALDH9A1 or ALDH7A1 or ALDH1A3. MetaNetX MNXR101018.
- 2 ferricytochrome C [mitochondria] + L-lactate [cytosol] -> 2 ferrocytochrome C [mitochondria] + 2 H+ [cytosol] + pyruvate [cytosol]. (S)-Lactate:ferricytochrome-c 2-oxidoreductase (EC 1.1.2.4), encoded by LDHD or CYB5D1. Rhea 19909; KEGG R00196.
- H+ + methylglyoxal + NADH -> lactaldehyde + NAD+ in the cytosol. Lactaldehyde:NAD+ 1-oxidoreductase (EC 1.1.1.21), encoded by AKR1B1 or AKR1B10. KEGG R02531; MetaNetX MNXR95715.
- H+ + methylglyoxal + NADPH -> hydroxyacetone + NADP+ in the cytosol. MAR08497 (EC 1.1.1.21, 1.1.1.2), encoded by AKR7A2 or AKR1B1 or AKR1A1. Rhea 27988, 27986; KEGG R02528; MetaNetX MNXR95788.
- H+ + hydroxyacetone + NADPH -> NADP+ + propane-1,2-diol in the cytosol. MAR08500 (EC 1.1.1.21, 1.1.1.2), encoded by AKR7A2 or AKR1B1 or AKR1A1. MetaNetX MNXR95789.
- H+ + methylglyoxal + NADPH -> D-lactaldehyde + NADP+ in the cytosol. MAR08501 (EC 1.1.1.79, 1.1.1.81), encoded by GRHPR. MetaNetX MNXR101007.
- H2O + lactaldehyde + NAD+ -> 2 H+ + L-lactate + NADH in the mitochondria. MAR08506 (EC 1.2.1.3), encoded by ALDH3A2 or ALDH2 or ALDH1B1 or ALDH9A1 or ALDH7A1. MetaNetX MNXR101018.
- (R)-S-lactoylglutathione + H2O -> D-lactate + GSH + H+ in the mitochondria. (R)-S-Lactoylglutathione hydrolase (EC 3.1.2.6), encoded by HAGH or HAGHL. Rhea 25245; KEGG R01736; MetaNetX MNXR100353.
- DHAP -> methylglyoxal + Pi in the cytosol. glycerone-phosphate phosphate-lyase (methylglyoxal-forming), encoded by AUH. Rhea 17938, 17937; KEGG R01016; MetaNetX MNXR101551.
- D-glyceraldehyde 3-phosphate -> methylglyoxal + Pi in the cytosol. glycerone-phosphate phosphate-lyase (methylglyoxal-forming) (EC 4.2.3.3), no gene assigned. Rhea 17937; KEGG R01016; MetaNetX MNXR101551, MNXR101552.
- H2O + NAD+ + D-lactaldehyde -> D-lactate + 2 H+ + NADH in the mitochondria. Lactaldehyde Dehydrogenase, Mitochondrial (EC 1.2.1.3), encoded by ALDH18A1 or ALDH2 or ALDH5A1 or ALDH6A1 or ALDH1B1 or ALDH4A1. PMID 15987839, 2296157, 6487654. MetaNetX MNXR101019.